Ubiquinone and other terpenoid-quinone biosynthesis in Corynebacterium ulcerans
Subsystem of 65058.66 (emmamglass/PATHGENN), a genome-scale metabolic model of Corynebacterium ulcerans. It holds 19 reactions and 15 genes.
The model file names no subsystems; reactions are grouped by the subsystem or pathway that their identifiers have in BiGG, VMH, KEGG or MetaCyc, so a group may be only a fragment of its pathway.
Identifiers like cuc:CULC809_00342 are KEGG genes, often of other species, which seem to stand in for this genome's matching genes.

- SHCHC => Succinylbenzoate + H2O in the cytosol. (1R,6R)-6-hydroxy-2-succinylcyclohexa-2,4-diene-1-carboxylate hydrolyase (2-succinylbenzoate-forming) (EC 4.2.1.113), encoded by cuc:CULC809_00342.
- Succinylbenzoate + ATP + CoA => Succinylbenzoyl-CoA + PPi + AMP + H+ in the cytosol. O-Succinylbenzoate:CoA ligase (AMP-forming) (EC 6.2.1.26), encoded by cue:CULC0102_0384.
- Succinylbenzoyl-CoA + H+ <=> 1,4-Dihydroxy-2-naphthoyl-CoA + H2O in the cytosol. Naphthoate Synthase (EC 4.1.3.36), encoded by cun:Cul210932_0353.
- H2O + 1,4-Dihydroxy-2-naphthoyl-CoA => 1-4-Dihydroxy-2-naphthoate + CoA + H+ in the cytosol. 1,4-dihydroxy-2-naphthoyl-CoA hydrolase (EC 3.1.2.28), encoded by cuc:CULC809_01060.
- 1-4-Dihydroxy-2-naphthoate + Phytyl diphosphate => Demethylphylloquinone + CO2 + PPi + 2 H+ in the cytosol. rxn04673 (EC 2.5.1.-), encoded by cul:CULC22_00341.
- Demethylphylloquinone + S-Adenosyl-L-methionine => Vitamin K1 + S-Adenosyl-homocysteine + H+ in the cytosol. rxn04674 (EC 2.1.1.163), encoded by cuc:CULC809_00346 or hlr:HALLA_17170.
- 2-Polyprenyl-6-methoxy-1,4-benzoquinone + S-Adenosyl-L-methionine <=> 2-Polyprenyl-3-methyl-6-methoxy-1,4-benzoquinone + S-Adenosyl-homocysteine + H+ in the cytosol. R08774 (EC 2.1.1.201), encoded by cuc:CULC809_00346 or hlr:HALLA_17170.
- 2dmmq7 + S-Adenosyl-L-methionine <=> mql7 + S-Adenosyl-homocysteine + H+ in the cytosol. S-Adenosyl-L-Methione:Demethylmenaquinone Methyltransferase (EC 2.1.1.163), encoded by cuc:CULC809_00346 or hlr:HALLA_17170.
- Demethylmenaquinol + S-Adenosyl-L-methionine <=> Menaquinol + S-Adenosyl-homocysteine + H+ in the cytosol. S-adenosyl-L-methione:demethylmenaquinol methyltransferase (EC 2.1.1.163), encoded by cuc:CULC809_00346 or hlr:HALLA_17170.
- 2-Octaprenyl-3-methyl-5-hydroxy-6-methoxy-1,4-benzoquinone + S-Adenosyl-L-methionine <=> Ubiquinone-8 + S-Adenosyl-homocysteine + 3 H+ in the cytosol. R05614 (EC 2.1.1.64), encoded by acry:AC20117_04160 or chn:A605_06570.
- 2-Octaprenyl-6-hydroxyphenol + S-Adenosyl-L-methionine <=> 2-Octaprenyl-6-methoxyphenol + S-Adenosyl-homocysteine + H+ in the cytosol. S-Adenosyl-L-Methionine:3-(All-Trans-Octaprenyl)Benzene-1,2-Diol 2-O-Methyltransferase (EC 2.1.1.222), encoded by acry:AC20117_04160 or chn:A605_06570.
- 3-Polyprenylcatechol + S-Adenosyl-L-methionine <=> 2-Polyprenyl-6-methoxyphenol + S-Adenosyl-homocysteine + H+ in the cytosol. S-Adenosyl-L-Methionine:3-Polyprenylcatechol 1-O-Methyltransferase; (EC 2.1.1.-, 2.1.1.222), encoded by acry:AC20117_04160 or chn:A605_06570.
- 2-Polyprenyl-3-methyl-5-hydroxy-6-methoxy-1,4-benzoquinone + S-Adenosyl-L-methionine <=> S-Adenosyl-homocysteine + Q in the cytosol. R08781 (EC 2.1.1.114, 2.1.1.64), encoded by acry:AC20117_04160 or chn:A605_06570.
- NADH + H+ + mql7 <=> NAD + Menaquinol in the cytosol. Nadh:Menaquinone Oxidoreductase (EC 1.6.5.2), encoded by emg:BBD33_11400.
- 2-Octaprenyl-6-methoxy-1,4-benzoquinone + S-Adenosyl-L-methionine => 2-Octaprenyl-3-methyl-6-methoxy-1,4-benzoquinone + S-Adenosyl-homocysteine + H+ in the cytosol. rxn03397_c (EC 2.1.1.201), encoded by cuc:CULC809_00346 or hlr:HALLA_17170.
- L-Tyrosine + 2-Oxoglutarate <=> p-hydroxyphenylpyruvate + L-Glutamate in the cytosol. Tyrosine Transaminase (EC 2.6.1.1, 2.6.1.5, 2.6.1.57), encoded by cun:Cul210932_1549 or cuc:CULC809_01576 or cun:Cul210932_0172.
- Pyruvate + 4-Hydroxybenzoate => Chorismate in the cytosol. chorismate pyruvate-lyase (4-hydroxybenzoate-forming) (EC 4.1.3.40), no gene assigned.
- Chorismate <=> Isochorismate in the cytosol. Menf (EC 5.4.4.2, 5.4.99.6), encoded by cun:Cul210932_0995.
- 2-Oxoglutarate + H+ + Isochorismate => 2-Succinyl-5-enolpyruvyl-6-hydroxy-3-cyclohexene-1-carboxylate + CO2 in the cytosol. Sephchc Synthase (EC 2.2.1.9), encoded by cun:Cul210932_0357.